Pathway: Degradation of aromatic compounds - Pseudomonas nunensis
KEGG pathway pnb01220
Organism: Pseudomonas nunensis (Prokaryotes > Bacteria > other Gammaproteobacteria > Pseudomonas)
Derived from the reference map by orthology, which does not show that the pathway is active here.
Only part of this genome's gene assignments is listed here.
Class: Pathway map

Microorganisms are known to be capable of degrading diverse chemical substances including man-made chemicals in the environment that are mostly aromatic compounds. This diagram illustrates combination patterns of reaction modules for biodegradation of aromatic compounds, consisting of three main types of ring dihydroxylation modules, followed by meta- or ortho-cleavage modules, together with an optional preprocessing module for converting methyl group to carboxyl group on the aromatic ring.

Benzoate degradation, benzoate => catechol / methylbenzoate => methylcatechol (module M00551, complete in this genome):
1. Benzoate => (1R,6S)-1,6-Dihydroxycyclohexa-2,4-diene-1-carboxylate. Benzoate + NADH + H+ + Oxygen <=> (1R,6S)-1,6-Dihydroxycyclohexa-2,4-diene-1-carboxylate + NAD+ (R05621, EC 1.14.12.10). Catalysed by benzoate/toluate 1,2-dioxygenase subunit alpha: benA (NK667_09045); benzoate/toluate 1,2-dioxygenase subunit beta: benB (NK667_09050); benzoate/toluate 1,2-dioxygenase reductase component: benC (NK667_09055).
2. (1R,6S)-1,6-Dihydroxycyclohexa-2,4-diene-1-carboxylate => Catechol. (1R,6S)-1,6-Dihydroxycyclohexa-2,4-diene-1-carboxylate + NAD+ <=> Catechol + NADH + CO2 + H+ (R00813, EC 1.3.1.25). Catalysed by dihydroxycyclohexadiene carboxylate dehydrogenase: NK667_09060.
3. New starting compound: Toluate => cis-1,2-Dihydroxy-4-methylcyclohexa-3,5-diene-1-carboxylate. Toluate + Oxygen + NADH + H+ <=> cis-1,2-Dihydroxy-4-methylcyclohexa-3,5-diene-1-carboxylate + NAD+ (R05290, EC 1.14.12.-). Catalysed by benzoate/toluate 1,2-dioxygenase subunit alpha: benA; benzoate/toluate 1,2-dioxygenase subunit beta: benB; benzoate/toluate 1,2-dioxygenase reductase component: benC.
4. cis-1,2-Dihydroxy-4-methylcyclohexa-3,5-diene-1-carboxylate => 4-Methylcatechol. cis-1,2-Dihydroxy-4-methylcyclohexa-3,5-diene-1-carboxylate + NAD+ <=> 4-Methylcatechol + CO2 + NADH + H+ (R05292, EC 1.3.1.67). Catalysed by dihydroxycyclohexadiene carboxylate dehydrogenase: NK667_09060.
5. New starting compound: o-Toluate => 1,2-Dihydroxy-6-methylcyclohexa-3,5-dienecarboxylate. o-Toluate + Oxygen + NADH + H+ <=> 1,2-Dihydroxy-6-methylcyclohexa-3,5-dienecarboxylate + NAD+ (R05428, EC 1.14.12.-). Catalysed by benzoate/toluate 1,2-dioxygenase subunit alpha: benA; benzoate/toluate 1,2-dioxygenase subunit beta: benB; benzoate/toluate 1,2-dioxygenase reductase component: benC.
6. 1,2-Dihydroxy-6-methylcyclohexa-3,5-dienecarboxylate => 2,3-Dihydroxytoluene. 1,2-Dihydroxy-6-methylcyclohexa-3,5-dienecarboxylate + NAD+ <=> 2,3-Dihydroxytoluene + NADH + CO2 + H+ (R05314, EC 1.3.1.68). Catalysed by dihydroxycyclohexadiene carboxylate dehydrogenase: NK667_09060.
7. New starting compound: m-Methylbenzoate => 1,6-Dihydroxy-5-methylcyclohexa-2,4-dienecarboxylate. m-Methylbenzoate + NADH + Oxygen + H+ <=> 1,6-Dihydroxy-5-methylcyclohexa-2,4-dienecarboxylate + NAD+ (R05665, EC 1.14.12.-). Catalysed by benzoate/toluate 1,2-dioxygenase subunit alpha: benA; benzoate/toluate 1,2-dioxygenase subunit beta: benB; benzoate/toluate 1,2-dioxygenase reductase component: benC.
8. 1,6-Dihydroxy-5-methylcyclohexa-2,4-dienecarboxylate => 2,3-Dihydroxytoluene. 1,6-Dihydroxy-5-methylcyclohexa-2,4-dienecarboxylate + NAD+ <=> 2,3-Dihydroxytoluene + CO2 + NADH + H+ (R05309, EC 1.3.1.-). Catalysed by dihydroxycyclohexadiene carboxylate dehydrogenase: NK667_09060.

Catechol ortho-cleavage, catechol => 3-oxoadipate (module M00568, complete in this genome):
1. Catechol => cis,cis-Muconate. Catechol + Oxygen <=> cis,cis-Muconate (R00817, EC 1.13.11.1). Catalysed by catechol 1,2-dioxygenase: catA (NK667_09035).
2. cis,cis-Muconate => (S)-5-Oxo-2,5-dihydrofuran-2-acetate. Reaction R06989.
3. (S)-5-Oxo-2,5-dihydrofuran-2-acetate <=> 2-Oxo-2,3-dihydrofuran-5-acetate (R06990, EC 5.3.3.4). Catalysed by muconolactone D-isomerase: catC (NK667_09030).
4. 2-Oxo-2,3-dihydrofuran-5-acetate => 3-Oxoadipate. 2-Oxo-2,3-dihydrofuran-5-acetate + H2O <=> 3-Oxoadipate (R02991, EC 3.1.1.24). Catalysed by 3-oxoadipate enol-lactonase: pcaD (NK667_20750).

Further reactions:
* 2-Hydroxymuconate <=> gamma-Oxalocrotonate (R03966, EC 5.3.2.6). Catalysed by 4-oxalocrotonate tautomerase: NK667_15650.
* 2-Hydroxy-5-methyl-cis,cis-muconate <=> 2-Oxo-5-methyl-cis-muconate (R05389, EC 5.3.2.6). Catalysed by 4-oxalocrotonate tautomerase: NK667_15650.
* 4-Methylcatechol => 3-Methyl-cis,cis-hexadienedioate. 4-Methylcatechol + Oxygen <=> 3-Methyl-cis,cis-hexadienedioate (R05299, EC 1.13.11.1). Catalysed by catechol 1,2-dioxygenase: catA.
* Toluate => cis-1,2-Dihydroxy-4-methylcyclohexa-3,5-diene-1-carboxylate. Toluate + Oxygen + NADPH + H+ <=> cis-1,2-Dihydroxy-4-methylcyclohexa-3,5-diene-1-carboxylate + NADP+ (R05291, EC 1.14.12.-). Catalysed by benzoate/toluate 1,2-dioxygenase subunit alpha: benA; benzoate/toluate 1,2-dioxygenase subunit beta: benB; benzoate/toluate 1,2-dioxygenase reductase component: benC.
* cis-1,2-Dihydroxy-4-methylcyclohexa-3,5-diene-1-carboxylate => 4-Methylcatechol. cis-1,2-Dihydroxy-4-methylcyclohexa-3,5-diene-1-carboxylate + NADP+ <=> 4-Methylcatechol + CO2 + NADPH + H+ (R05293, EC 1.3.1.67). Catalysed by dihydroxycyclohexadiene carboxylate dehydrogenase: NK667_09060.
* 3,4-Dihydroxybenzoate => 3-Carboxy-cis,cis-muconate. 3,4-Dihydroxybenzoate + Oxygen <=> 3-Carboxy-cis,cis-muconate (R01631, EC 1.13.11.3). Catalysed by protocatechuate 3,4-dioxygenase, alpha subunit: pcaG (NK667_20770); protocatechuate 3,4-dioxygenase, beta subunit: pcaH (NK667_20775).
* 3-Carboxy-cis,cis-muconate => 2-Carboxy-2,5-dihydro-5-oxofuran-2-acetate. 2-Carboxy-2,5-dihydro-5-oxofuran-2-acetate <=> 3-Carboxy-cis,cis-muconate (R03307, EC 5.5.1.2). Catalysed by 3-carboxy-cis,cis-muconate cycloisomerase: NK667_20755.
* 2-Carboxy-2,5-dihydro-5-oxofuran-2-acetate => 2-Oxo-2,3-dihydrofuran-5-acetate. 2-Carboxy-2,5-dihydro-5-oxofuran-2-acetate <=> 2-Oxo-2,3-dihydrofuran-5-acetate + CO2 (R03470, EC 4.1.1.44). Catalysed by 4-carboxymuconolactone decarboxylase: pcaC (NK667_20745), NK667_22975.
* 4-Hydroxybenzoate => 3,4-Dihydroxybenzoate. 4-Hydroxybenzoate + Oxygen + NADPH + H+ <=> 3,4-Dihydroxybenzoate + NADP+ + H2O (R01298, EC 1.14.13.2). Catalysed by p-hydroxybenzoate 3-monooxygenase: pobA (NK667_01870).
* Benzoate => (1R,6S)-1,6-Dihydroxycyclohexa-2,4-diene-1-carboxylate. Benzoate + NADPH + H+ + Oxygen <=> (1R,6S)-1,6-Dihydroxycyclohexa-2,4-diene-1-carboxylate + NADP+ (R05622, EC 1.14.12.10). Catalysed by benzoate/toluate 1,2-dioxygenase subunit alpha: benA; benzoate/toluate 1,2-dioxygenase subunit beta: benB; benzoate/toluate 1,2-dioxygenase reductase component: benC.
* Phenol => 4-Hydroxybenzoate. 4-Hydroxybenzoate <=> Phenol + CO2 (R01238, EC 4.1.1.61). Catalysed by flavin prenyltransferase: ubiX (NK667_31455).
* 1-Hydroxymethylnaphthalene => 1-Naphthaldehyde. 1-Hydroxymethylnaphthalene + NAD+ <=> 1-Naphthaldehyde + NADH + H+ (R06917, EC 1.1.1.1). Catalysed by alcohol dehydrogenase, propanol-preferring: adhP (NK667_10875); alcohol dehydrogenase: yiaY (NK667_20570).
* (2-Naphthyl)methanol => 2-Naphthaldehyde. (2-Naphthyl)methanol + NAD+ <=> 2-Naphthaldehyde + NADH + H+ (R06927, EC 1.1.1.1). Catalysed by alcohol dehydrogenase, propanol-preferring: adhP; alcohol dehydrogenase: yiaY.
* 2-Fluorobenzoate => 6-Fluorocyclohexadiene-cis,cis-1,2-diol-1-carboxylate. 2-Fluorobenzoate + NADH + H+ + Oxygen <=> 6-Fluorocyclohexadiene-cis,cis-1,2-diol-1-carboxylate + NAD+ (R08101, EC 1.14.12.10). Catalysed by benzoate/toluate 1,2-dioxygenase subunit alpha: benA; benzoate/toluate 1,2-dioxygenase subunit beta: benB; benzoate/toluate 1,2-dioxygenase reductase component: benC.
* 3-Fluorobenzoate => 5-Fluorocyclohexadiene-cis,cis-1,2-diol-1-carboxylate. 3-Fluorobenzoate + NADH + H+ + Oxygen <=> 5-Fluorocyclohexadiene-cis,cis-1,2-diol-1-carboxylate + NAD+ (R08109, EC 1.14.12.10). Catalysed by benzoate/toluate 1,2-dioxygenase subunit alpha: benA; benzoate/toluate 1,2-dioxygenase subunit beta: benB; benzoate/toluate 1,2-dioxygenase reductase component: benC.
* 5-Fluorocyclohexadiene-cis,cis-1,2-diol-1-carboxylate => 4-Fluorocatechol. 5-Fluorocyclohexadiene-cis,cis-1,2-diol-1-carboxylate + NAD+ <=> 4-Fluorocatechol + NADH + CO2 + H+ (R08112, EC 1.3.1.25). Catalysed by dihydroxycyclohexadiene carboxylate dehydrogenase: NK667_09060.
* 4-Fluorobenzoate => 4-Fluorocyclohexadiene-cis,cis-1,2-diol-1-carboxylate. 4-Fluorobenzoate + NADH + H+ + Oxygen <=> 4-Fluorocyclohexadiene-cis,cis-1,2-diol-1-carboxylate + NAD+ (R08110, EC 1.14.12.10). Catalysed by benzoate/toluate 1,2-dioxygenase subunit alpha: benA; benzoate/toluate 1,2-dioxygenase subunit beta: benB; benzoate/toluate 1,2-dioxygenase reductase component: benC.
* 4-Fluorocyclohexadiene-cis,cis-1,2-diol-1-carboxylate => 4-Fluorocatechol. 4-Fluorocyclohexadiene-cis,cis-1,2-diol-1-carboxylate + NAD+ <=> 4-Fluorocatechol + NADH + CO2 + H+ (R08113, EC 1.3.1.25). Catalysed by dihydroxycyclohexadiene carboxylate dehydrogenase: NK667_09060.

Modules complete in this genome:
* Benzoate degradation, benzoate => catechol / methylbenzoate => methylcatechol (M00551)
* Catechol ortho-cleavage, catechol => 3-oxoadipate (M00568)
